One subsystem of Path2Models BMID000000141098, a genome-scale metabolic model of Staphylococcus aureus (strain NCTC 8325): 20 reactions and 19 genes.
The model assigns no subsystems; reactions are grouped by the KEGG pathway of their KEGG reaction, so a group may be only a fragment of its pathway. Arrows are two-way because the pipeline did not curate directions.

1. ATP:L-aspartate 4-phosphotransferase, EC 2.7.2.4
   ATP + L-aspartate(1-) <=> 4-phosphonato-L-aspartic acid(2-) + ADP  (intracellular)
   Genes: SAOUHSC_01319 or SAOUHSC_01394

2. L-Aspartate-4-semialdehyde:NADP+ oxidoreductase (phosphorylating), EC 1.2.1.11
   H(+) + 4-phosphonato-L-aspartic acid(2-) + NADPH <=> L-aspartate 4-semialdehyde + NADP(+) + phosphate  (intracellular)
   Genes: SAOUHSC_01395

3. L-Homoserine:NAD+ oxidoreductase, EC 1.1.1.3
   H(+) + NADH(2-) + L-aspartate 4-semialdehyde <=> L-homoserine zwitterion + NAD(+)  (intracellular)
   Genes: SAOUHSC_01320

4. L-homoserine:NADP+ oxidoreductase, EC 1.1.1.3
   H(+) + L-aspartate 4-semialdehyde + NADPH <=> L-homoserine zwitterion + NADP(+)  (intracellular)
   Genes: SAOUHSC_01320

5. Acetyl-CoA:L-homoserine O-acetyltransferase, EC 2.3.1.31
   CoA + O-acetyl-L-homoserine zwitterion <=> acetyl-CoA(4-) + L-homoserine zwitterion  (intracellular)
   Genes: SAOUHSC_00013

6. acetyl-CoA:L-serine O-acetyltransferase, EC 2.3.1.30
   CoA + O-acetyl-L-serine zwitterion <=> acetyl-CoA(4-) + L-serine  (intracellular)
   Genes: SAOUHSC_00510

7. L-Serine hydro-lyase, EC 4.3.1.17
   2-aminoacrylic acid + H2O <=> L-serine  (intracellular)
   Genes: SAOUHSC_02839 or SAOUHSC_02840

8. 3-Mercaptolactate:NAD+ oxidoreductase, EC 1.1.1.27
   H(+) + NADH(2-) + 3-mercaptopyruvate <=> NAD(+) + 3-Mercaptolactate  (intracellular)
   Genes: SAOUHSC_00206 or SAOUHSC_02922

9. Methylthioadenosine methylthioribohydrolase, EC 3.2.2.16, 3.2.2.9
   adenine + 5-S-methyl-5-thio-alpha-D-ribofuranose <=> 5'-S-methyl-5'-thioadenosine + H2O  (intracellular)
   Genes: SAOUHSC_01702

10. L-cystathionine L-homocysteine-lyase (deaminating; pyruvate-forming), EC 4.4.1.8
   H2O + L-cystathionine dizwitterion <=> homocysteine zwitterion + NH4(+) + pyruvate  (intracellular)
   Genes: SAOUHSC_00340

11. 5-Methyltetrahydropteroyltri-L-glutamate:L-homocysteine S-methyltransferase, EC 2.1.1.14
   homocysteine zwitterion + 5-methyltetrahydropteroyltri-L-glutamate(4-) <=> tetrahydropteroyltri-L-glutamate(4-) + L-methionine zwitterion  (intracellular)
   Genes: SAOUHSC_00338 or SAOUHSC_00339

12. ATP:L-methionine S-adenosyltransferase, EC 2.5.1.6
   H2O + ATP + L-methionine zwitterion <=> diphosphate(3-) + S-adenosyl-L-methionine + phosphate  (intracellular)
   Genes: SAOUHSC_01909

13. S-Adenosyl-L-methionine:L-homocysteine S-methyltransferase, EC 2.1.1.-, 2.1.1.10
   H(+) + S-adenosyl-L-homocysteine + L-methionine zwitterion <=> homocysteine zwitterion + S-adenosyl-L-methionine  (intracellular)
   Genes: SAOUHSC_00339 or SAOUHSC_00338

14. S-(5-deoxy-D-ribos-5-yl)-L-homocysteine homocysteine-lyase [(4S)-4,5-dihydroxypentan-2,3-dione-forming], EC 4.4.1.21
   homocysteine zwitterion + (S)-4,5-dihydroxypentane-2,3-dione <=> S-(5-deoxy-D-ribos-5-yl)-L-homocysteine zwitterion  (intracellular)
   Genes: SAOUHSC_02375

15. S-Adenosyl-L-homocysteine homocysteinylribohydrolase, EC 3.2.2.9
   adenine + S-(5-deoxy-D-ribos-5-yl)-L-homocysteine zwitterion <=> S-adenosyl-L-homocysteine + H2O  (intracellular)
   Genes: SAOUHSC_01702

16. 5-Methyltetrahydrofolate:L-homocysteine S-methyltransferase, EC 2.1.1.13, 2.1.1.14
   L-methionine zwitterion + (6S)-5,6,7,8-tetrahydrofolate <=> homocysteine zwitterion + 5-methyltetrahydrofolate(2-)  (intracellular)
   Genes: SAOUHSC_00338 or SAOUHSC_00339

17. Trimethylaminoacetate:L-homosysteine S-methyltransferase, EC 2.1.1.5
   homocysteine zwitterion + betaine <=> N,N-dimethylglycine zwitterion + L-methionine zwitterion  (intracellular)
   Genes: SAOUHSC_00338 or SAOUHSC_00339

18. L-Cystine L-Cysteine-lyase (deaminating), EC 4.4.1.1, 4.4.1.8
   H2O + L-cystine zwitterion <=> NH4(+) + pyruvate + 3-disulfanyl-L-alanine zwitterion  (intracellular)
   Genes: SAOUHSC_00340

19. L-Cysteine hydrogen-sulfide-lyase (deaminating; pyruvate-forming), EC 4.1.99.1, 4.4.1.1, 4.4.1.8
   H2O + L-cysteine zwitterion <=> H(+) + NH4(+) + pyruvate + hydrogen sulfide  (intracellular)
   Genes: SAOUHSC_00340

20. O3-acetyl-L-serine:hydrogen-sulfide 2-amino-2-carboxyethyltransferase, EC 2.5.1.47, 2.5.1.49, 2.5.1.65, 4.2.99.8
   acetate + L-cysteine zwitterion <=> O-acetyl-L-serine zwitterion + hydrogen sulfide  (intracellular)
   Genes: SAOUHSC_00075 or SAOUHSC_00421 or SAOUHSC_00488

Genes: SAOUHSC_01319, SAOUHSC_01394, SAOUHSC_01395, SAOUHSC_01320, SAOUHSC_01702, SAOUHSC_00340, SAOUHSC_00338, SAOUHSC_00339, SAOUHSC_01909, SAOUHSC_02375, SAOUHSC_00075, SAOUHSC_00421, SAOUHSC_00488, SAOUHSC_00510, SAOUHSC_02839, SAOUHSC_02840, SAOUHSC_00206, SAOUHSC_02922, SAOUHSC_00013

Subsystem: Cysteine and methionine metabolism